AGORA 1.03 Blautia hydrogenotrophica DSM 10507: Exchange/demand reaction
Organism: Blautia hydrogenotrophica DSM 10507
121 reactions and 113 genes.

1. Demand for ATP, Cytosolic (DM_atp_c_)
   ATP + H2O -> ADP + H+ + phosphate  (cytosol)

2. DNA replication (dreplication)
   -> DNA replication  (cytosol)
   Genes: 476272.5.peg.1012 or (476272.5.peg.1090 and 476272.5.peg.3157 and 476272.5.peg.3158) or 476272.5.peg.1449 or 476272.5.peg.1547 or 476272.5.peg.2085 or 476272.5.peg.2112 or (476272.5.peg.2420 and 476272.5.peg.3175 and 476272.5.peg.3180 and 476272.5.peg.3181) or 476272.5.peg.2540 or 476272.5.peg.2713 or 476272.5.peg.2766 or (476272.5.peg.2855 and 476272.5.peg.2860 and 476272.5.peg.966) or 476272.5.peg.2983 or 476272.5.peg.3125 or (476272.5.peg.321 and 476272.5.peg.322) or 476272.5.peg.668 or 476272.5.peg.683 or (476272.5.peg.720 and 476272.5.peg.721) or 476272.5.peg.788 or 476272.5.peg.904

3. Protein biosynthesis (pbiosynthesis)
   -> Protein biosynthesis  (cytosol)
   Genes: 476272.5.peg.1024 and 476272.5.peg.1025 and 476272.5.peg.1052 and 476272.5.peg.1291 and 476272.5.peg.1295 and 476272.5.peg.1298 and 476272.5.peg.1299 and 476272.5.peg.1314 and 476272.5.peg.1315 and 476272.5.peg.1384 and 476272.5.peg.1505 and 476272.5.peg.1546 and 476272.5.peg.1638 and 476272.5.peg.1639 and 476272.5.peg.1979 and 476272.5.peg.2029 and 476272.5.peg.2074 and 476272.5.peg.2084 and 476272.5.peg.2107 and 476272.5.peg.2117 and 476272.5.peg.2126 and 476272.5.peg.214 and 476272.5.peg.216 and 476272.5.peg.2214 and 476272.5.peg.2242 and 476272.5.peg.2243 and 476272.5.peg.2244 and 476272.5.peg.2245 and 476272.5.peg.2246 and 476272.5.peg.2247 and 476272.5.peg.2248 and 476272.5.peg.2249 and 476272.5.peg.2250 and 476272.5.peg.2251 and 476272.5.peg.2252 and 476272.5.peg.2253 and 476272.5.peg.2254 and 476272.5.peg.2255 and 476272.5.peg.2256 and 476272.5.peg.2257 and 476272.5.peg.2258 and 476272.5.peg.2259 and 476272.5.peg.2260 and 476272.5.peg.2261 and 476272.5.peg.2262 and 476272.5.peg.2270 and 476272.5.peg.2271 and 476272.5.peg.2272 and 476272.5.peg.2273 and 476272.5.peg.2276 and 476272.5.peg.2447 and 476272.5.peg.2470 and 476272.5.peg.2572 and 476272.5.peg.264 and 476272.5.peg.2715 and 476272.5.peg.2753 and 476272.5.peg.2754 and 476272.5.peg.3075 and 476272.5.peg.3104 and 476272.5.peg.3132 and 476272.5.peg.3146 and 476272.5.peg.3156 and 476272.5.peg.326 and 476272.5.peg.327 and 476272.5.peg.328 and 476272.5.peg.52 and 476272.5.peg.53 and 476272.5.peg.732 and 476272.5.peg.781 and 476272.5.peg.804 and 476272.5.peg.809 and 476272.5.peg.905 and 476272.5.peg.979

4. RNA transcription (rtranscription)
   -> RNA transcription  (cytosol)
   Genes: 476272.5.peg.1300 and 476272.5.peg.1301 and 476272.5.peg.1789 and 476272.5.peg.2108 and 476272.5.peg.2274 and 476272.5.peg.2541 and 476272.5.peg.3155 and 476272.5.peg.3267 and 476272.5.peg.59 and 476272.5.peg.723 and 476272.5.peg.787 and 476272.5.peg.807

Boundary reactions, cytosol, leaves the system: 2-(Hydroxymethyl)phenol; Hydroquinone; teichuronic acid (GlcA + GalNac, 45 repeating unit).

Boundary reactions, cytosol, both ways: 4,5-dihydroxy-2,3-pentanedione; Produced biomass; 5,6-Dimethylbenzimidazole.

Boundary reactions, extracellular space, both ways: meso-2,6-Diaminoheptanedioate; acetate; acetaldehyde; Adenosylcobalamin; L-alanine; L-alanyl-L-aspartate; L-alanyl-L-glutamine; L-alanyl-L-glutamate; L-alanylglycine; L-alanyl-L-histidine; L-alanyl-L-leucine; L-alanyl-L-threonine; L-arabinose; Arbutin; L-argininium(1+); L-asparagine; L-aspartate(1-); Biotin; calcium(2+); Cob(I)alamin; Cob(II)alamin; Cadmium; cellobiose; L-cysteinylglycine; N,N-diacetylchitobiose; Chloride; carbon dioxide; Co2+; Cu2+; L-cysteine; Dextrin; 2-deoxy-D-ribose; ethanol; Fe2+; Fe3+; Formate; D-Fructose; Fumarate; D-Galactose; galactitol; glycolaldehyde; D-glucose; L-glutamine; L-glutamate(1-); Glycine; Glycyl-L-asparagine; Glycyl-L-aspartate; glycine betaine; Gly-Cys; Glycyl-L-glutamine; Glycyl-L-glutamate; Glycylleucine; Glycyl-L-methionine; Glycylphenylalanine; Glycylproline; Glycyl-L-tyrosine; proton; Hydrogen; Water; Hg2+; L-histidine; Hypoxanthine; L-isoleucine; Isobutyrate, 2-Methylpropanoate; Isocaproate; Isovalerate, 3-Methylbutanoate; potassium; (R)-lactate; (S)-lactate; Lactose; L-leucine; L-lysinium(1+); Maltose; Maltohexaose; maltotriose; D-Mannose; L-methionine; L-methionyl-L-alanine; magnesium; Mn2+; Sodium; Nicotinate; Ammonium; NMN; Nitrite; O2; Ornithine; oxalate(2-); Lead; L-phenylalanine; hydrogenphosphate; (R)-Pantothenate; L-proline; Putrescine; Pyridoxal; Raffinose; D-ribose; Riboflavin; Salicin; L-serine; sulfate; Spermidine; Succinate; Taurine; L-threonine; Trehalose; L-tyrosine; uracil; Urea; L-valine; Zinc.